Glycolysis/gluconeogenesis in Escherichia coli 2741950
Subsystem of AGORA2 Escherichia coli 2741950, a genome-scale metabolic model of Escherichia coli 2741950, version 2.01. It holds 38 reactions and 65 genes.

- H2O + Salicin 6-phosphate => 2-(Hydroxymethyl)phenol + D-Glucose 6-phosphate in the cytosol. 6-phospho-beta-glucosidase (EC 3.2.1.86), encoded by EC2741950_RS21925 or WP_000643218.1 or EC2741950_RS17335 or WP_001394742.1 or WP_001397366.1 or WP_000110363.1. MetaNetX MNXR68225.
- D-Glucose 6-phosphate <=> beta-D-glucose 6-phosphate in the cytosol. alpha-D-Glucose 6-phosphate ketol-isomerase (EC 5.3.1.9), encoded by WP_000789986.1 or EC2741950_RS23390. MetaNetX MNXR69084.
- beta-D-glucose 6-phosphate <=> D-Fructose 6-phosphate in the cytosol. beta-D-Glucose 6-phosphate ketol-isomerase (EC 5.3.1.9), encoded by WP_000789986.1 or EC2741950_RS23390. MetaNetX MNXR82946.
- ATP + D-Fructose 6-phosphate => ADP + D-Fructose 1,6-bisphosphate + H+ in the cytosol. Phosphofructokinase (EC 2.7.1.11), encoded by 1116009.3.2189_23.peg or 1116009.3.4532_22.peg. MetaNetX MNXR102507.
- D-Fructose 1,6-bisphosphate <=> Dihydroxyacetone phosphate + Glyceraldehyde 3-phosphate in the cytosol. Fructose-Bisphosphate Aldolase (EC 4.1.2.13), encoded by 1116009.3.2598_4.peg or 1116009.3.3445_5.peg. Rhea 14732; KEGG R01068; MetaNetX MNXR99459.
- Dihydroxyacetone phosphate <=> Glyceraldehyde 3-phosphate in the cytosol. Triose-Phosphate Isomerase (EC 5.3.1.1), encoded by 1116009.3.4536_45.peg. KEGG R01015; MetaNetX MNXR104918.
- Glyceraldehyde 3-phosphate + NAD+ + phosphate <=> 3-Phospho-D-glyceroyl phosphate + H+ + NADH in the cytosol. Glyceraldehyde-3-Phosphate Dehydrogenase (EC 1.2.1.12, 1.2.1.59), encoded by 1116009.3.1794_11.peg or 1116009.3.1795_11.peg. Rhea 10303; KEGG R01061; MetaNetX MNXR100040.
- 3-Phospho-D-glyceroyl phosphate + H2O => 3-Phospho-D-glycerate + H+ + phosphate in the cytosol. Acylphosphatase (EC 3.6.1.7), encoded by EC2741950_RS06790. KEGG R01515; MetaNetX MNXR95410.
- 3-Phospho-D-glycerate + ATP <=> 3-Phospho-D-glyceroyl phosphate + ADP in the cytosol. Phosphoglycerate Kinase (EC 2.7.2.3), encoded by 1116009.3.3446_30.peg. Rhea 14804; KEGG R01512; MetaNetX MNXR102538.
- 3-Phospho-D-glyceroyl phosphate <=> 2,3-bisphosphonato-D-glycerate(5-) + H+ in the cytosol. Diphosphoglyceromutase (EC 5.4.2.4), encoded by EC2741950_RS12880 or EC2741950_RS13020. MetaNetX MNXR97765.
- D-Glycerate 2-phosphate <=> 3-Phospho-D-glycerate in the cytosol. Phosphoglycerate Mutase (EC 5.4.2.1, 5.4.2.11, 5.4.2.12), encoded by 1116009.3.1078_33.peg or 1116009.3.4215_34.peg or 1116009.3.5086_33.peg. Rhea 15904; KEGG R01518; MetaNetX MNXR102547.
- D-Fructose 1,6-bisphosphate + H2O => D-Fructose 6-phosphate + phosphate in the cytosol. Fructose-Bisphosphatase (EC 3.1.3.11), encoded by 1116009.3.3455_10.peg or 1116009.3.4542_10.peg or 1116009.3.4865_8.peg. MetaNetX MNXR99465.
- D-Glucose 6-phosphate <=> D-Fructose 6-phosphate in the cytosol. Glucose-6-Phosphate Isomerase (EC 5.3.1.9), encoded by 1116009.3.4634_27.peg. MetaNetX MNXR102535.
- beta D-Glucose 1-phosphate <=> beta-D-glucose 6-phosphate in the cytosol. phosphoglucomutase (EC 5.4.2.2), encoded by (WP_001397178.1 or EC2741950_RS08970) or (EC2741950_RS08970 or WP_001397178.1). MetaNetX MNXR6562.
- D-Glucose 1-phosphate <=> D-Glucose 6-phosphate in the cytosol. Phosphoglucomutase (EC 5.4.2.2, 5.4.2.5, 5.4.2.8), encoded by (WP_001297249.1 or EC2741950_RS05185) or (EC2741950_RS08970 or WP_001397178.1). KEGG R08639; MetaNetX MNXR102548.
- H2O + Salicin 6-phosphate => 2-(Hydroxymethyl)phenol + beta-D-glucose 6-phosphate in the cytosol. Salicin 6 phosphate glucohydrolase (EC 3.2.1.86), encoded by EC2741950_RS16450 or (WP_000643218.1 or EC2741950_RS21925 or WP_001397366.1 or WP_000110363.1 or WP_001394742.1 or EC2741950_RS17335) or (WP_000110363.1 or WP_001397366.1 or EC2741950_RS17335 or WP_001394742.1 or WP_000643218.1 or EC2741950_RS21925). MetaNetX MNXR54928.
- Arbutin 6-phosphate + H2O => D-Glucose 6-phosphate + Hydroquinone in the cytosol. Arbutin 6-phosphate glucohydrolase (EC 3.2.1.86), encoded by WP_000643218.1 or EC2741950_RS21925 or WP_000110363.1 or WP_001397366.1 or EC2741950_RS17335 or WP_001394742.1. MetaNetX MNXR80352.
- Arbutin 6-phosphate + H2O => beta-D-glucose 6-phosphate + Hydroquinone in the cytosol. Arbutin 6-phosphate glucohydrolase (EC 3.2.1.86), encoded by EC2741950_RS16450 or (WP_000110363.1 or WP_001397366.1 or EC2741950_RS17335 or WP_001394742.1 or WP_000643218.1 or EC2741950_RS21925) or (EC2741950_RS21925 or WP_000643218.1 or WP_001394742.1 or EC2741950_RS17335 or WP_000110363.1 or WP_001397366.1). MetaNetX MNXR79708.
- alpha-D-Hexose 1-phosphate <=> alpha-D-Hexose 6-phosphate in the cytosol. alpha-D-Hexose 1-phosphate 1,6-phosphomutase, encoded by EC2741950_RS08970 or WP_001397178.1.
- Ethanol + NAD+ <=> Acetaldehyde + H+ + NADH in the cytosol. alcohol dehydrogenase (ethanol) (EC 1.1.1.1, 1.1.1.71), encoded by (EC2741950_RS24705 or WP_000061766.1 or EC2741950_RS09530 or EC2741950_RS08445 or EC2741950_RS21125 or WP_001058802.1) or (EC2741950_RS24705 or WP_000061766.1 or EC2741950_RS09530 or EC2741950_RS08445 or EC2741950_RS21125 or WP_001058802.1). Rhea 25293; KEGG R00754; MetaNetX MNXR95725.
- Acetaldehyde + H2O + NAD+ => Acetate + 2 H+ + NADH in the cytosol. Aldehyde Dehydrogenase (Acetaldehyde, NAD) (EC 1.2.1.3, 1.2.1.5), encoded by WP_001398007.1 or WP_000153502.1. Rhea 25297; KEGG R00710; MetaNetX MNXR95749.
- Acetate + ATP + CoA => Acetyl-CoA + AMP + Diphosphate in the cytosol. Acetyl Coenzyme A Synthetase (EC 6.2.1.1), encoded by WP_000078209.1 or EC2741950_RS23635. Rhea 23179; KEGG R00235; MetaNetX MNXR95413.
- S-Acetyldihydrolipoamide + CoA <=> Acetyl-CoA + dihydrolipoamide in the cytosol. pyruvate dehydrogenase (dihydrolipoamide) reversible (EC 2.3.1.12), encoded by EC2741950_RS02120. MetaNetX MNXR55828.
- dihydrolipoamide + NAD+ => H+ + lipoamide + NADH in the cytosol. pyruvate dehydrogenase (dihydrolipoamide dehydrogenase) (EC 1.8.1.4), encoded by EC2741950_RS02125 or EC2741950_RS02125 or EC2741950_RS03280. MetaNetX MNXR55548.
- D-Glyceraldehyde + H2O + NAD+ => D-glycerate + 2 H+ + NADH in the cytosol. aldehyde dehydrogenase D glyceraldehyde NAD, encoded by WP_001398007.1 or WP_000153502.1.
- 6-Phospho-beta-D-glucosyl-(1,4)-D-glucose + H2O => D-Glucose 6-phosphate + D-glucose in the cytosol. 6-phospho-beta-glucosidase (EC 3.2.1.86), encoded by (EC2741950_RS17335 or WP_001394742.1 or WP_001397366.1 or WP_000110363.1 or EC2741950_RS21925 or WP_000643218.1) or (WP_000110363.1 or WP_001397366.1 or WP_001394742.1 or EC2741950_RS17335 or WP_000643218.1 or EC2741950_RS21925). MetaNetX MNXR93692.
- beta D-glucose <=> D-glucose in the cytosol. aldose 1-epimerase (glucose), reversible (EC 5.1.3.3), encoded by (WP_001167548.1 or EC2741950_RS05550) or EC2741950_RS05565. MetaNetX MNXR93728.
- ATP + D-glucose => ADP + D-Glucose 6-phosphate + H+ in the cytosol. Hexokinase (D-Glucose:ATP) (EC 2.7.1.1, 2.7.1.2), encoded by WP_000170346.1 or EC2741950_RS14705. Rhea 17828; KEGG R00299; MetaNetX MNXR100612.
- D-Glycerate 2-phosphate <=> H2O + Phosphoenolpyruvate in the cytosol. Enolase (EC 4.2.1.11), encoded by 1116009.3.3309_3.peg. Rhea 10167; KEGG R00658; MetaNetX MNXR97932.
- ADP + H+ + Phosphoenolpyruvate => ATP + Pyruvate in the cytosol. Pyruvate Kinase (EC 2.7.1.40), encoded by 1116009.3.2137_36.peg or 1116009.3.2335_36.peg. Rhea 18160; KEGG R00200; MetaNetX MNXR103371.
- L-lactate + NAD+ <=> H+ + NADH + Pyruvate in the cytosol. L-Lactate Dehydrogenase (EC 1.1.1.27), encoded by EC2741950_RS21220 or EC2741950_RS21220. Rhea 23447; KEGG R00703; MetaNetX MNXR101040.
- ATP + H2O + Pyruvate => AMP + 2 H+ + Phosphoenolpyruvate + phosphate in the cytosol. phosphoenolpyruvate synthase (EC 2.7.9.2), encoded by WP_000069375.1 or EC2741950_RS11095. MetaNetX MNXR4414.
- ATP + D-Fructose 1-phosphate => ADP + D-Fructose 1,6-bisphosphate + H+ in the cytosol. fructose-1-phosphate kinase (EC 2.7.1.56), encoded by ((WP_000091263.1 or EC2741950_RS13640) and unknown gene) or (WP_001396956.1 or EC2741950_RS05555). MetaNetX MNXR2301.
- D-Glucose 1-phosphate + H2O => D-glucose + phosphate in the cytosol. Glucose-1-phosphatase, irreversible, encoded by EC2741950_RS06995.
- ATP + D-Glucose 1-phosphate + H+ => ADP alpha-D-glucoside(2-) + Diphosphate in the cytosol. glucose-1-phosphate adenylyltransferase (EC 2.7.7.27), encoded by (EC2741950_RS20390 or WP_000253975.1) and unknown gene. MetaNetX MNXR33815.
- ATP + beta D-glucose => ADP + beta-D-glucose 6-phosphate + H+ in the cytosol. ATPD-glucose 6-phosphotransferase (EC 2.7.1.1), encoded by WP_000170346.1 or EC2741950_RS14705. MetaNetX MNXR5673.
- 3-Phospho-D-erythronate <=> H2O + Phosphoenol-4-deoxy-3-tetrulosonate in the cytosol. 3-Phospho-D-erythronate hydro-lyase, encoded by WP_001255601.1 or EC2741950_RS14135.
- ATP + D-Tagatose 6-phosphate => ADP + H+ + D-Tagatose 1,6-biphosphate in the cytosol. Phosphofructokinase (EC 2.7.1.11), encoded by ((EC2741950_RS13640 or WP_000091263.1) and unknown gene) or EC2741950_RS22890 or (EC2741950_RS05555 or WP_001396956.1). MetaNetX MNXR4173.

Genes: EC2741950_RS21925, WP_000643218.1, EC2741950_RS17335, WP_001394742.1, WP_001397366.1, WP_000110363.1, EC2741950_RS16450, WP_000078209.1, EC2741950_RS23635, EC2741950_RS06790, EC2741950_RS08970, WP_001397178.1, EC2741950_RS24705, WP_000061766.1, EC2741950_RS09530, EC2741950_RS08445, EC2741950_RS21125, WP_001058802.1, WP_001398007.1, WP_000153502.1, EC2741950_RS12880, EC2741950_RS13020, 1116009.3.3309_3.peg, 1116009.3.2598_4.peg, 1116009.3.3445_5.peg, 1116009.3.3455_10.peg, 1116009.3.4542_10.peg, 1116009.3.4865_8.peg, WP_000091263.1, EC2741950_RS13640, WP_001396956.1, EC2741950_RS05555, EC2741950_RS06995, WP_000789986.1, EC2741950_RS23390, WP_001167548.1, EC2741950_RS05550, EC2741950_RS05565, 1116009.3.1794_11.peg, 1116009.3.1795_11.peg, EC2741950_RS20390, WP_000253975.1, WP_000170346.1, EC2741950_RS14705, EC2741950_RS21220, EC2741950_RS02120, EC2741950_RS02125, EC2741950_RS03280, WP_001255601.1, EC2741950_RS14135, 1116009.3.2189_23.peg, 1116009.3.4532_22.peg, EC2741950_RS22890, 1116009.3.4634_27.peg, 1116009.3.3446_30.peg, 1116009.3.1078_33.peg, 1116009.3.4215_34.peg, 1116009.3.5086_33.peg, WP_001297249.1, EC2741950_RS05185, WP_000069375.1, EC2741950_RS11095, 1116009.3.2137_36.peg, 1116009.3.2335_36.peg, 1116009.3.4536_45.peg